One subsystem of TBepimetabat3207Balanced (celawson87/reverseEcology), a genome-scale metabolic model of an organism or community that the file does not name: 13 reactions and 2 genes.

reaction | equation | compartment | EC | gene rule | PMID
isoheptadecanoyl-CDPdiacylglycerol:sn-glycerol-3-phosphate 3-phosphatidyltransferase | CDP-1,2-diisoheptadecanoylglycerol + Glycerol-3-phosphate <-> CMP + Diisoheptadecanoylphosphatidylglycerophosphate | cytoplasm | 2.7.8.5 | kb|g.236056.CDS.164 or kb|g.236056.CDS.56 | -
Phosphatidylglycerol synthase (n-C16:0) | Glycerol-3-phosphate + CDP-1,2-dihexadecanoylglycerol <-> CMP + Phosphatidylglycerophosphate dihexadecanoyl | cytoplasm | 2.7.8.5 | kb|g.236056.CDS.164 or kb|g.236056.CDS.56 | -
anteisopentadecanoyl-CDPdiacylglycerol:sn-glycerol-3-phosphate 3-phosphatidyltransferase | Glycerol-3-phosphate + CDP-1,2-dianteisopentadecanoylglycerol <-> CMP + Dianteisopentadecanoylphosphatidylglycerophosphate | cytoplasm | 2.7.8.5 | kb|g.236056.CDS.164 or kb|g.236056.CDS.56 | -
Phosphatidylglycerol synthase (n-C18:1) | Glycerol-3-phosphate + CDP-1,2-dioctadec-11-enoylglycerol <-> CMP + Phosphatidylglycerophosphate dioctadec-11-enoyl | cytoplasm | 2.7.8.5 | kb|g.236056.CDS.164 or kb|g.236056.CDS.56 | -
Phosphatidylglycerol synthase (n-C14:1) | Glycerol-3-phosphate + CDP-1,2-ditetradec-7-enoylglycerol <-> CMP + Phosphatidylglycerophosphate ditetradec-7-enoyl | cytoplasm | 2.7.8.5 | kb|g.236056.CDS.164 or kb|g.236056.CDS.56 | -
Phosphatidylglycerol synthase (n-C18:0) | Glycerol-3-phosphate + CDP-1,2-dioctadecanoylglycerol <-> CMP + Phosphatidylglycerophosphate dioctadecanoyl | cytoplasm | 2.7.8.5 | kb|g.236056.CDS.164 or kb|g.236056.CDS.56 | -
isohexadecanoyl-CDPdiacylglycerol:sn-glycerol-3-phosphate 3-phosphatidyltransferase | Glycerol-3-phosphate + CDP-1,2-diisohexadecanoylglycerol <-> CMP + Diisohexadecanoylphosphatidylglycerophosphate | cytoplasm | 2.7.8.5 | kb|g.236056.CDS.164 or kb|g.236056.CDS.56 | -
Phosphatidylglycerol synthase (n-C12:0) | Glycerol-3-phosphate + CDP-1,2-didodecanoylglycerol <-> CMP + Phosphatidylglycerophosphate didodecanoyl | cytoplasm | 2.7.8.5 | kb|g.236056.CDS.164 or kb|g.236056.CDS.56 | -
isotetradecanoyl-CDPdiacylglycerol:sn-glycerol-3-phosphate 3-phosphatidyltransferase | Glycerol-3-phosphate + CDP-1,2-diisotetradecanoylglycerol <-> CMP + Diisotetradecanoylphosphatidylglycerophosphate | cytoplasm | 2.7.8.5 | kb|g.236056.CDS.164 or kb|g.236056.CDS.56 | -
Phosphatidylglycerol synthase (n-C16:1) | Glycerol-3-phosphate + CDP-1,2-dihexadec-9-enoylglycerol <-> CMP + Phosphatidylglycerophosphate dihexadec-9-enoyl | cytoplasm | 2.7.8.5 | kb|g.236056.CDS.164 or kb|g.236056.CDS.56 | -
Phosphatidylglycerol synthase (n-C14:0) | Glycerol-3-phosphate + CDP-1,2-ditetradecanoylglycerol <-> CMP + Phosphatidylglycerophosphate ditetradecanoyl | cytoplasm | 2.7.8.5 | kb|g.236056.CDS.164 or kb|g.236056.CDS.56 | -
isopentadecanoyl-CDPdiacylglycerol:sn-glycerol-3-phosphate 3-phosphatidyltransferase | Glycerol-3-phosphate + CDP-1,2-diisopentadecanoylglycerol <-> CMP + Diisopentadecanoylphosphatidylglycerophosphate | cytoplasm | 2.7.8.5 | kb|g.236056.CDS.164 or kb|g.236056.CDS.56 | -
anteisoheptadecanoyl-CDPdiacylglycerol:sn-glycerol-3-phosphate 3-phosphatidyltransferase | Glycerol-3-phosphate + CDP-1,2-dianteisoheptadecanoylglycerol <-> CMP + Dianteisoheptadecanoylphosphatidylglycerophosphate | cytoplasm | 2.7.8.5 | kb|g.236056.CDS.164 or kb|g.236056.CDS.56 | -

Subsystem: Glycerolipid and Glycerophospholipid Metabolism in Bacteria